One subsystem of Path2Models BMID000000141106, a genome-scale metabolic model of Shewanella woodyi (strain ATCC 51908 / MS32): 44 reactions and 50 genes.
The model assigns no subsystems; reactions are grouped by the KEGG pathway of their KEGG reaction, so a group may be only a fragment of its pathway. Arrows are two-way because the pipeline did not curate directions.

1. ATP:L-aspartate 4-phosphotransferase, EC 2.7.2.4
   ATP + L-aspartate(1-) ⇌ 4-phosphonato-L-aspartic acid(2-) + ADP  (intracellular)
   Genes: Swoo_0623 or Swoo_1270 or Swoo_3764 or MetaCyc_GI2C_3896_MONOMER
   KEGG R00480

2. L-Aspartate-4-semialdehyde:NADP+ oxidoreductase (phosphorylating), EC 1.2.1.11
   H(+) + 4-phosphonato-L-aspartic acid(2-) + NADPH ⇌ L-aspartate 4-semialdehyde + NADP(+) + phosphate  (intracellular)
   Genes: Swoo_2986 or MetaCyc_GI2C_3084_MONOMER
   KEGG R02291

3. L-Homoserine:NAD+ oxidoreductase, EC 1.1.1.3
   H(+) + NADH(2-) + L-aspartate 4-semialdehyde ⇌ L-homoserine zwitterion + NAD(+)  (intracellular)
   Genes: Swoo_0623 or Swoo_1270
   KEGG R01773

4. L-homoserine:NADP+ oxidoreductase, EC 1.1.1.3
   H(+) + L-aspartate 4-semialdehyde + NADPH ⇌ L-homoserine zwitterion + NADP(+)  (intracellular)
   Genes: Swoo_0623 or Swoo_1270 or MetaCyc_GI2C_640_MONOMER or MetaCyc_GI2C_1288_MONOMER
   KEGG R01775

5. Succinyl-CoA:L-homoserine O-succinyltransferase, EC 2.3.1.46
   CoA + O-succinyl-L-homoserinate(1-) ⇌ L-homoserine zwitterion + succinyl-CoA(5-)  (intracellular)
   Genes: Swoo_3204
   KEGG R01777

6. Acetyl-CoA:L-homoserine O-acetyltransferase, EC 2.3.1.31
   CoA + O-acetyl-L-homoserine zwitterion ⇌ acetyl-CoA(4-) + L-homoserine zwitterion  (intracellular)
   KEGG R01776

7. acetyl-CoA:L-serine O-acetyltransferase, EC 2.3.1.30
   CoA + O-acetyl-L-serine zwitterion ⇌ acetyl-CoA(4-) + L-serine  (intracellular)
   Genes: Swoo_0438 or Swoo_1774 or MetaCyc_GI2C_451_MONOMER or MetaCyc_GI2C_1820_MONOMER
   KEGG R00586

8. L-Serine hydro-lyase, EC 4.3.1.17
   2-aminoacrylic acid + H2O ⇌ L-serine  (intracellular)
   Genes: Swoo_0864 or Swoo_1806
   KEGG R00590

9. L-serine hydro-lyase (adding homocysteine; L-cystathionine-forming), EC 4.2.1.22
   H2O + L-cystathionine dizwitterion ⇌ homocysteine zwitterion + L-serine  (intracellular)
   Genes: MetaCyc_GI2C_2955_MONOMER
   KEGG R01290

10. 5-Methyltetrahydrofolate:L-homocysteine S-methyltransferase, EC 2.1.1.13, 2.1.1.14
   L-methionine zwitterion + (6S)-5,6,7,8-tetrahydrofolate ⇌ homocysteine zwitterion + 5-methyltetrahydrofolate(2-)  (intracellular)
   Genes: Swoo_4088 or Swoo_4458 or MetaCyc_GI2C_4222_MONOMER
   KEGG R00946

11. L-cystathionine L-homocysteine-lyase (deaminating; pyruvate-forming), EC 4.4.1.8
   H2O + L-cystathionine dizwitterion ⇌ homocysteine zwitterion + NH4(+) + pyruvate  (intracellular)
   Genes: Swoo_2120 or MetaCyc_GI2C_2166_MONOMER
   KEGG R01286

12. 5-Methyltetrahydropteroyltri-L-glutamate:L-homocysteine S-methyltransferase, EC 2.1.1.14
   homocysteine zwitterion + 5-methyltetrahydropteroyltri-L-glutamate(4-) ⇌ tetrahydropteroyltri-L-glutamate(4-) + L-methionine zwitterion  (intracellular)
   Genes: Swoo_4458 or Swoo_4088 or MetaCyc_GI2C_4598_MONOMER
   KEGG R04405

13. R07396, EC 2.6.1.2, 2.6.1.42, 2.6.1.5, 2.6.1.57, 2.6.1.6, 2.6.1.73
   4-methylthio-2-oxobutanoate + L-glutamate ⇌ 2-oxoglutarate + L-methionine zwitterion  (intracellular)
   Genes: Swoo_2411
   KEGG R07396

14. L-cysteate:2-oxoglutarate aminotransferase, EC 2.6.1.1
   2-oxoglutarate + L-cysteate(1-) ⇌ 3-sulfonatopyruvate(2-) + L-glutamate  (intracellular)
   Genes: Swoo_2308 or MetaCyc_GI2C_2362_MONOMER or MetaCyc_GI2C_2468_MONOMER
   KEGG R02433

15. 3-sulfino-L-alanine:2-oxoglutarate aminotransferase, EC 2.6.1.-, 2.6.1.1
   2-oxoglutarate + 3-sulfino-L-alanine ⇌ 3-sulfinyl-pyruvate + L-glutamate  (intracellular)
   Genes: Swoo_2308
   KEGG R02619

16. L-Cysteine:2-oxoglutarate aminotransferase, EC 2.6.1.1, 2.6.1.3
   2-oxoglutarate + L-cysteine zwitterion ⇌ 3-mercaptopyruvate + L-glutamate  (intracellular)
   Genes: Swoo_2308
   KEGG R00895

17. L-cysteine:2-oxoglutarate aminotransferase, EC 2.6.1.1
   2-oxoglutarate + L-cysteine zwitterion ⇌ 3-mercaptopyruvate + glutamate(1-)  (intracellular)
   Genes: Swoo_2308
   KEGG R00896

18. ATP:L-methionine S-adenosyltransferase, EC 2.5.1.6
   H2O + ATP + L-methionine zwitterion ⇌ diphosphate(3-) + S-adenosyl-L-methionine + phosphate  (intracellular)
   Genes: Swoo_0875 or MetaCyc_GI2C_892_MONOMER
   KEGG R00177

19. S-adenosyl-L-methionine carboxy-lyase [(5-deoxy-5-adenosyl)(3-aminopropyl)methylsulfonium-forming], EC 4.1.1.50
   H(+) + S-adenosyl-L-methionine ⇌ CO(2) + S-adenosylmethioninaminium  (intracellular)
   Genes: Swoo_2058 or MetaCyc_GI2C_2104_MONOMER
   KEGG R00178

20. S-adenosylmethioninamine:putrescine 3-aminopropyltransferase, EC 2.5.1.16
   H(+) + spermidine(3+) + 5'-S-methyl-5'-thioadenosine ⇌ putrescine + S-adenosylmethioninaminium  (intracellular)
   Genes: Swoo_0724 or MetaCyc_GI2C_741_MONOMER
   KEGG R01920

21. S-adenosylmethioninamine:spermidine 3-aminopropyltransferase, EC 2.5.1.16, 2.5.1.22
   H(+) + 5'-S-methyl-5'-thioadenosine + spermine(4+) ⇌ spermidine(3+) + S-adenosylmethioninaminium  (intracellular)
   Genes: Swoo_0724 or MetaCyc_GI2C_944_MONOMER
   KEGG R02869

22. S-Adenosyl-L-methionine:DNA (cytosine-5-)-methyltransferase, EC 2.1.1.37
   H(+) + a DNA 5-methylcytosine + S-adenosyl-L-homocysteine ⇌ DNA-Cytosines + S-adenosyl-L-methionine  (intracellular)
   Genes: Swoo_4919 or MetaCyc_GI2C_5084_MONOMER
   KEGG R04858

23. S-Adenosyl-L-methionine:L-homocysteine S-methyltransferase, EC 2.1.1.-, 2.1.1.10
   H(+) + S-adenosyl-L-homocysteine + L-methionine zwitterion ⇌ homocysteine zwitterion + S-adenosyl-L-methionine  (intracellular)
   Genes: Swoo_4088 or Swoo_4458 or MetaCyc_GI2C_4598_MONOMER
   KEGG R00650

24. S-(5-deoxy-D-ribos-5-yl)-L-homocysteine homocysteine-lyase [(4S)-4,5-dihydroxypentan-2,3-dione-forming], EC 4.4.1.21
   homocysteine zwitterion + (S)-4,5-dihydroxypentane-2,3-dione ⇌ S-(5-deoxy-D-ribos-5-yl)-L-homocysteine zwitterion  (intracellular)
   Genes: Swoo_3618 or MetaCyc_GI2C_3735_MONOMER
   KEGG R01291

25. S-Adenosyl-L-homocysteine homocysteinylribohydrolase, EC 3.2.2.9
   adenine + S-(5-deoxy-D-ribos-5-yl)-L-homocysteine zwitterion ⇌ S-adenosyl-L-homocysteine + H2O  (intracellular)
   Genes: Swoo_1217 or Swoo_4916 or MetaCyc_GI2C_1235_MONOMER
   KEGG R00194

26. O4-succinyl-L-homoserine:hydrogen sulfide S-(3-amino-3-carboxypropyl)transferase, EC 2.5.1.-, 2.5.1.48, 4.2.99.9
   O-succinyl-L-homoserinate(1-) + hydrogen sulfide ⇌ homocysteine zwitterion + succinate(2-)  (intracellular)
   Genes: Swoo_0622
   KEGG R01288

27. O-acetyl-L-homoserine acetate-lyase (L-homocysteine forming), EC 2.5.1.49
   H(+) + thioredoxin + trioxidosulfanidosulfate(1-) + O-acetyl-L-homoserine zwitterion ⇌ homocysteine zwitterion + thioredoxin disulfide + acetate + HSO(3)(-)  (intracellular)
   Genes: Swoo_0622 or Swoo_3427
   KEGG R02026

28. O3-acetyl-L-serine:hydrogen-sulfide 2-amino-2-carboxyethyltransferase, EC 2.5.1.47, 2.5.1.49, 2.5.1.65, 4.2.99.8
   acetate + L-cysteine zwitterion ⇌ O-acetyl-L-serine zwitterion + hydrogen sulfide  (intracellular)
   Genes: Swoo_2550 or Swoo_2857 or MetaCyc_GI2C_2955_MONOMER
   KEGG R00897

29. O3-Acetyl-L-serine acetate-lyase (adding hydrogen sulfide), EC 2.5.1.47, 2.5.1.48
   H(+) + S-sulfo-L-cysteine + acetate ⇌ trioxidosulfanidosulfate(1-) + O-acetyl-L-serine zwitterion  (intracellular)
   Genes: MetaCyc_GI2C_2955_MONOMER
   KEGG R03132

30. L-Cysteine hydrogen-sulfide-lyase (deaminating; pyruvate-forming), EC 4.1.99.1, 4.4.1.1, 4.4.1.8
   H2O + L-cysteine zwitterion ⇌ H(+) + NH4(+) + pyruvate + hydrogen sulfide  (intracellular)
   Genes: Swoo_2120
   KEGG R00782

31. O-acetyl-L-homoserine:hydrogen sulfide S-(3-amino-3-carboxypropyl)transferase, EC 2.5.1.49, 4.2.99.10, 4.2.99.8
   O-acetyl-L-homoserine zwitterion + hydrogen sulfide ⇌ homocysteine zwitterion + acetate  (intracellular)
   Genes: Swoo_3427 or Swoo_0622 or MetaCyc_GI2C_3542_MONOMER
   KEGG R01287

32. O-Acetyl-L-homoserine succinate-lyase (adding cysteine), EC 2.5.1.48, 2.5.1.49, 4.2.99.9
   H(+) + acetate + L-cystathionine dizwitterion ⇌ L-cysteine zwitterion + O-acetyl-L-homoserine zwitterion  (intracellular)
   Genes: Swoo_0622
   KEGG R03217

33. O-Succinyl-L-homoserine succinate-lyase (adding cysteine), EC 2.5.1.48, 4.2.99.9
   H(+) + succinate(2-) + L-cystathionine dizwitterion ⇌ L-cysteine zwitterion + O-succinyl-L-homoserinate(1-)  (intracellular)
   Genes: Swoo_0622 or MetaCyc_GI2C_639_MONOMER
   KEGG R03260

34. L-cystathionine cysteine-lyase (deaminating; 2-oxobutanoate-forming), EC 4.4.1.1
   H2O + L-cystathionine dizwitterion ⇌ NH4(+) + 2-oxobutanoate + L-cysteine zwitterion  (intracellular)
   Genes: MetaCyc_GI2C_2955_MONOMER
   KEGG R01001

35. L-methionine methanethiol-lyase (deaminating;2-oxobutanoate-forming), EC 4.4.1.11
   H2O + L-methionine zwitterion ⇌ NH4(+) + 2-oxobutanoate + methanethiol  (intracellular)
   Genes: Swoo_3095 or MetaCyc_GI2C_3194_MONOMER
   KEGG R00654

36. O-Succinyl-L-homoserine succinate-lyase (deaminating; 2-oxobutanoate-forming), EC 2.5.1.48, 4.2.99.9
   H(+) + H2O + O-succinyl-L-homoserinate(1-) ⇌ 2 H(+) + NH4(+) + 2-oxobutanoate + succinate(2-)  (intracellular)
   Genes: Swoo_0622 or MetaCyc_GI2C_639_MONOMER
   KEGG R00999

37. L-Cystine L-Cysteine-lyase (deaminating), EC 4.4.1.1, 4.4.1.8
   H2O + L-cystine zwitterion ⇌ NH4(+) + pyruvate + 3-disulfanyl-L-alanine zwitterion  (intracellular)
   Genes: Swoo_2120
   KEGG R02408

38. L-Methionine:oxygen oxidoreductase (deaminating), EC 1.4.3.2
   H2O + dioxygen + L-methionine zwitterion ⇌ NH4(+) + hydrogen peroxide + 4-methylthio-2-oxobutanoate  (intracellular)
   Genes: Swoo_2411
   KEGG R00648

39. 1,2-dihydroxy-5-(methylthio)pent-1-en-3-one:oxygen oxidoreductase (formate-forming), EC 1.13.11.54
   H(+) + 4-methylthio-2-oxobutanoate + formate ⇌ dioxygen + 1,2-dihydroxy-3-keto-5-methylthiopentene  (intracellular)
   KEGG R07364

40. 2-hydroxy-5-(methylthio)-3-oxopent-1-enyl phosphate phosphohydrolase, EC 3.1.3.77, 3.1.3.87
   H2O + 5-(methylsulfanyl)-2,3-dioxopentyl phosphate(2-) ⇌ H(+) + 1,2-dihydroxy-3-keto-5-methylthiopentene + phosphate  (intracellular)
   Genes: Swoo_4855 or MetaCyc_GI2C_5016_MONOMER
   KEGG R07394, R07395

41. Trimethylaminoacetate:L-homosysteine S-methyltransferase, EC 2.1.1.5
   homocysteine zwitterion + betaine ⇌ N,N-dimethylglycine zwitterion + L-methionine zwitterion  (intracellular)
   Genes: Swoo_4088 or Swoo_4458
   KEGG R02821

42. Methylthioadenosine methylthioribohydrolase, EC 3.2.2.16, 3.2.2.9
   adenine + 5-S-methyl-5-thio-alpha-D-ribofuranose ⇌ 5'-S-methyl-5'-thioadenosine + H2O  (intracellular)
   Genes: Swoo_1217 or Swoo_4916
   KEGG R01401

43. S-methyl-5-thio-D-ribulose-1-phosphate hydro-lyase, EC 4.2.1.109
   H2O + 5-(methylsulfanyl)-2,3-dioxopentyl phosphate(2-) ⇌ S-methyl-5-thio-D-ribulose 1-phosphate(2-)  (intracellular)
   Genes: MetaCyc_GI2C_5016_MONOMER
   KEGG R07392

44. 5-Methylthio-5-deoxy-D-ribose-1-phosphate ketol-isomerase, EC 5.3.1.23
   S-methyl-5-thio-alpha-D-ribose 1-phosphate(2-) ⇌ S-methyl-5-thio-D-ribulose 1-phosphate(2-)  (intracellular)
   KEGG R04420

Genes: Swoo_0623, Swoo_1270, Swoo_3764, MetaCyc_GI2C_3896_MONOMER, Swoo_2986, MetaCyc_GI2C_3084_MONOMER, MetaCyc_GI2C_640_MONOMER, MetaCyc_GI2C_1288_MONOMER, Swoo_2411, Swoo_1217, Swoo_4916, Swoo_0724, MetaCyc_GI2C_741_MONOMER, Swoo_2058, MetaCyc_GI2C_2104_MONOMER, Swoo_4088, Swoo_4458, MetaCyc_GI2C_4222_MONOMER, Swoo_2120, MetaCyc_GI2C_2166_MONOMER, MetaCyc_GI2C_4598_MONOMER, Swoo_0875, MetaCyc_GI2C_892_MONOMER, Swoo_4919, MetaCyc_GI2C_5084_MONOMER, Swoo_3618, MetaCyc_GI2C_3735_MONOMER, MetaCyc_GI2C_1235_MONOMER, Swoo_0622, Swoo_3095, MetaCyc_GI2C_3194_MONOMER, Swoo_4855, MetaCyc_GI2C_5016_MONOMER, Swoo_2550, Swoo_2857, MetaCyc_GI2C_2955_MONOMER, Swoo_0438, Swoo_1774, MetaCyc_GI2C_451_MONOMER, MetaCyc_GI2C_1820_MONOMER, Swoo_0864, Swoo_1806, Swoo_2308, MetaCyc_GI2C_2362_MONOMER, MetaCyc_GI2C_2468_MONOMER, Swoo_3204, MetaCyc_GI2C_639_MONOMER, Swoo_3427, MetaCyc_GI2C_3542_MONOMER, MetaCyc_GI2C_944_MONOMER

Subsystem: Cysteine and methionine metabolism